AGORA2 Salmonella enterica subsp enterica serovar Newport str CVM 19447: Pentose phosphate pathway
Organism: Salmonella enterica subsp enterica serovar Newport str CVM 19447
32 reactions and 52 genes.

1. 5-dehydro-D-gluconate reductase (5DGLCNR), EC 1.1.1.69
   5-Dehydro-D-gluconate + H+ + NADPH <=> D-gluconate + NADP+  (cytosol)
   Genes: SEEN447_RS25120 or WP_000998688.1
   MetaNetX MNXR7181

2. D-Glucono-1,5-lactone lactonohydrolase (G15LACH), EC 3.1.1.17
   Gluconolactone + H2O <=> D-gluconate + H+  (cytosol)
   Genes: WP_000632386.1
   MetaNetX MNXR5689

3. Gluconate dehydratase (GLCND), EC 4.2.1.39
   D-gluconate => 2-Dehydro-3-deoxy-D-gluconate + H2O  (cytosol)
   Genes: WP_001273723.1 or SEEN447_RS40115
   MetaNetX MNXR7637

4. gluconokinase (GNK), EC 2.7.1.12
   ATP + D-gluconate => 6-Phospho-D-gluconate + ADP + H+  (cytosol)
   Genes: (SEEN447_RS25130 or SEEN447_RS43240 or WP_000108342.1) or (SEEN447_RS25130 or WP_000108342.1 or SEEN447_RS43240)
   Rhea 19436; KEGG R01737; MetaNetX MNXR100390

5. 6-phosphogluconate dehydratase (EDD), EC 4.2.1.12
   6-Phospho-D-gluconate => 2-Dehydro-3-deoxy-D-gluconate 6-phosphate + H2O  (cytosol)
   Genes: 796737.3.2236_2.peg
   MetaNetX MNXR1874

6. 2-dehydro-3-deoxy-phosphogluconate aldolase (EDA), EC 4.1.2.14
   2-Dehydro-3-deoxy-D-gluconate 6-phosphate => Glyceraldehyde 3-phosphate + Pyruvate  (cytosol)

7. Transaldolase (TALA), EC 2.2.1.2
   Glyceraldehyde 3-phosphate + Sedoheptulose 7-phosphate <=> D-Erythrose 4-phosphate + D-Fructose 6-phosphate  (cytosol)
   Genes: 796737.3.4020_41.peg or 796737.3.477_41.peg
   KEGG R01827; MetaNetX MNXR104715

8. Sedoheptulose 1,7-bisphosphate D-glyceraldehyde-3-phosphate-lyase (FBA3), EC 4.1.2.13
   Sedoheptulose 1,7-bisphosphate <=> Dihydroxyacetone phosphate + D-Erythrose 4-phosphate  (cytosol)
   Genes: SEEN447_RS31975 or SEEN447_RS34475
   MetaNetX MNXR2186

9. Transketolase (TKT2), EC 2.2.1.1
   D-Erythrose 4-phosphate + D-xylulose 5-phosphate(2-) <=> D-Fructose 6-phosphate + Glyceraldehyde 3-phosphate  (cytosol)
   Genes: 796737.3.1794_42.peg or 796737.3.4019_42.peg or 796737.3.737_44.peg or 796737.3.738_43.peg
   KEGG R01830; MetaNetX MNXR104869

10. D-xylulose-5-phosphate:thiamin diphosphate glycolaldehydetransferase (TDPGAT)
   H+ + Thiamine diphosphate + D-xylulose 5-phosphate(2-) <=> alpha,beta-Dihydroxyethyl-ThDP + Glyceraldehyde 3-phosphate  (cytosol)
   Genes: WP_000006777.1

11. Transketolase (TKT1), EC 2.2.1.1
   alpha-D-Ribose 5-phosphate + D-xylulose 5-phosphate(2-) <=> Glyceraldehyde 3-phosphate + Sedoheptulose 7-phosphate  (cytosol)
   Genes: 796737.3.1794_42.peg or 796737.3.4019_42.peg or 796737.3.737_44.peg or 796737.3.738_43.peg
   MetaNetX MNXR104868

12. ATPSedoheptulose 7-phosphate 1-phosphotransferase (PFK_3), EC 2.7.1.11
   ATP + Sedoheptulose 7-phosphate => ADP + H+ + Sedoheptulose 1,7-bisphosphate  (cytosol)
   Genes: SEEN447_RS23845
   MetaNetX MNXR4174

13. Phosphogluconate Dehydrogenase (GND), EC 1.1.1.351, 1.1.1.44
   6-Phospho-D-gluconate + NADP+ => CO2 + NADPH + D-ribulose 5-phosphate(2-)  (cytosol)
   Genes: 796737.3.2414_18.peg
   Rhea 10119; KEGG R01528; MetaNetX MNXR100389

14. Ribulose 5-Phosphate 3-Epimerase (RPE), EC 5.1.3.1
   D-ribulose 5-phosphate(2-) <=> D-xylulose 5-phosphate(2-)  (cytosol)
   Genes: (WP_000816284.1 or SEEN447_RS23925 or SEEN447_RS43495) or (WP_001533109.1 or SEEN447_RS34695)
   KEGG R01529; MetaNetX MNXR104083

15. Ribose-5-Phosphate Isomerase (RPI), EC 5.3.1.6
   alpha-D-Ribose 5-phosphate <=> D-ribulose 5-phosphate(2-)  (cytosol)
   Genes: SEEN447_RS32000 or WP_000189741.1
   MetaNetX MNXR104084

16. Deoxyribokinase (DRBK), EC 2.7.1.15
   ATP + 2-deoxy-D-ribose => 2-deoxy-D-ribose 5-phosphate(2-) + ADP + H+  (cytosol)
   Genes: SEEN447_RS32820 or WP_000350272.1 or SEEN447_RS24195 or WP_000844728.1 or WP_001520529.1
   Rhea 30874; KEGG R02750; MetaNetX MNXR97781

17. Deoxyribose-Phosphate Aldolase (DRPA), EC 4.1.2.4
   2-deoxy-D-ribose 5-phosphate(2-) => Acetaldehyde + Glyceraldehyde 3-phosphate  (cytosol)
   Rhea 12824; KEGG R01066; MetaNetX MNXR97787

18. 2-Deoxy-D-Ribose 1-Phosphate 1, 5-Phosphomutase Ec:5.4.2.7 (r0570)
   2-Deoxy-D-ribose 1-phosphate <=> 2-deoxy-D-ribose 5-phosphate(2-)  (cytosol)
   Genes: (SEEN447_RS25540 or WP_000816454.1) or SEEN447_RS38940
   MetaNetX MNXR4396

19. glucose 6-phosphate dehydrogenase (G6PDH2)
   D-Glucose 6-phosphate + NADP+ => 6-phospho-D-glucono-1,5-lactone + H+ + NADPH  (cytosol)
   Genes: SEEN447_RS33955 or (WP_000240837.1 or WP_000301711.1)

20. 6-Phosphogluconolactonase (PGL), EC 3.1.1.31
   6-phospho-D-glucono-1,5-lactone + H2O => 6-Phospho-D-gluconate + H+  (cytosol)
   Genes: 796737.3.3493_32.peg
   Rhea 12559; KEGG R02035; MetaNetX MNXR102539

21. Glucose dehydrogenase (ubiquinone-8 as acceptor), periplasmatic (GLCDepp)
   D-glucose [periplasm] + H2O [periplasm] + Ubiquinone-8 [cytosol] => D-gluconate [periplasm] + H+ [periplasm] + Ubiquinol-8 [cytosol]

22. beta-D-Glucose:quinone 1-oxoreductase (menaquinone) (GNOXmq)
   beta D-glucose + Menaquinone 8 <=> Gluconolactone + Menaquinol 8  (cytosol)
   Genes: 796737.3.3816_17.peg or 796737.3.661_17.peg

23. beta-D-Glucose:quinone 1-oxoreductase (ubiquinone), irreversible (GNOXuqi)
   beta D-glucose + Ubiquinone-8 => Gluconolactone + Ubiquinol-8  (cytosol)
   Genes: 796737.3.3816_17.peg or 796737.3.661_17.peg

24. ATP:Sedoheptulose 1-Phosphotransferase (HMR_9800), EC 2.7.1.3
   Sedoheptulose + ATP <=> Sedoheptulose 1-phosphate + ADP + H+  (cytosol)
   Genes: SEEN447_RS38345
   KEGG R03819

25. L-idonate 5-dehydrogenase (IDOND), EC 1.1.1.264
   5-Dehydro-D-gluconate + H+ + NADH <=> L-Idonate + NAD+  (cytosol)
   Genes: (WP_000453349.1 or SEEN447_RS25125) or (SEEN447_RS25125 or WP_000453349.1)
   MetaNetX MNXR21918

26. L-indonate 5-dehydrogenase (NADP) (IDOND2), EC 1.1.1.264
   5-Dehydro-D-gluconate + H+ + NADPH => L-Idonate + NADP+  (cytosol)
   Genes: (WP_000453349.1 or SEEN447_RS25125) or (WP_000453349.1 or SEEN447_RS25125)
   MetaNetX MNXR6719

27. Phosphopentomutase (PPM), EC 5.4.2.-, 5.4.2.2, 5.4.2.7
   alpha-D-Ribose 1-phosphate <=> alpha-D-Ribose 5-phosphate  (cytosol)
   Genes: (WP_000816454.1 or SEEN447_RS25540) or SEEN447_RS38940
   MetaNetX MNXR103115

28. Phosphoribosylpyrophosphate Synthetase (PRPPS), EC 2.7.6.1
   ATP + alpha-D-Ribose 5-phosphate <=> AMP + H+ + 5-Phospho-alpha-D-ribose 1-diphosphate  (cytosol)
   Genes: (WP_001518537.1 or SEEN447_RS33415) or WP_000226842.1
   MetaNetX MNXR103215

29. Ribokinase (RBK), EC 2.7.1.15
   ATP + D-ribose => ADP + H+ + alpha-D-Ribose 5-phosphate  (cytosol)
   Genes: WP_001520529.1 or WP_000844728.1 or SEEN447_RS24195 or WP_000350272.1 or SEEN447_RS32820
   MetaNetX MNXR103431

30. D-Ribulokinase (RBK_D), EC 2.7.1.47
   ATP + D-ribulose => ADP + H+ + D-ribulose 5-phosphate(2-)  (cytosol)
   Genes: (WP_000951820.1 or SEEN447_RS26185) or (WP_001182158.1 or SEEN447_RS34445)

31. L-ribulokinase (L-ribulose) (RBK_L1), EC 2.7.1.16
   ATP + L-Ribulose => ADP + H+ + L-Ribulose 5-phosphate  (cytosol)
   Genes: SEEN447_RS26185 or WP_000951820.1
   MetaNetX MNXR5448

32. Xylulokinase (XYLK), EC 2.7.1.17
   ATP + D-xylulose => ADP + H+ + D-xylulose 5-phosphate(2-)  (cytosol)
   Genes: SEEN447_RS42670
   KEGG R01639; MetaNetX MNXR105255

Genes: SEEN447_RS25120, WP_000998688.1, SEEN447_RS32820, WP_000350272.1, SEEN447_RS24195, WP_000844728.1, WP_001520529.1, 796737.3.2236_2.peg, SEEN447_RS31975, SEEN447_RS34475, WP_000632386.1, SEEN447_RS33955, WP_000240837.1, WP_000301711.1, WP_001273723.1, SEEN447_RS40115, 796737.3.2414_18.peg, SEEN447_RS25130, SEEN447_RS43240, WP_000108342.1, 796737.3.3816_17.peg, 796737.3.661_17.peg, SEEN447_RS38345, WP_000453349.1, SEEN447_RS25125, SEEN447_RS23845, 796737.3.3493_32.peg, WP_000816454.1, SEEN447_RS25540, SEEN447_RS38940, WP_001518537.1, SEEN447_RS33415, WP_000226842.1, WP_000951820.1, SEEN447_RS26185, WP_001182158.1, SEEN447_RS34445, WP_000816284.1, SEEN447_RS23925, SEEN447_RS43495, WP_001533109.1, SEEN447_RS34695, SEEN447_RS32000, WP_000189741.1, 796737.3.4020_41.peg, 796737.3.477_41.peg, WP_000006777.1, 796737.3.1794_42.peg, 796737.3.4019_42.peg, 796737.3.737_44.peg, 796737.3.738_43.peg, SEEN447_RS42670